Tryptophan metabolism in Variovorax paradoxus EPS
Subsystem of KBase model GCF_000184745.1, a genome-scale metabolic model of Variovorax paradoxus EPS. It holds 4 reactions and 5 genes.
The model file names no subsystems; reactions are grouped by the subsystem or pathway that their identifiers have in BiGG, VMH, KEGG or MetaCyc, so a group may be only a fragment of its pathway.

- H2O + 3-Hydroxy-L-kynurenine → L-Alanine + H+ + 3-Hydroxyanthranilate in the cytosol. 3-Hydroxy-L-kynurenine hydrolase (EC 3.7.1.3), encoded by VARPA_RS08030.
- H2O + Indole-3-acetamide → NH3 + Indoleacetate in the cytosol. Indole-3-acetamide amidohydrolase (EC 3.5.1.4), encoded by VARPA_RS00695 or VARPA_RS26775.
- O2 + L-Tryptophan → N-Formylkynurenine in the cytosol. L-tryptophan:oxygen 2,3-oxidoreductase (decyclizing) (EC 1.13.11.11, 1.13.11.52), encoded by VARPA_RS08020.
- H2O + N-Formylkynurenine ⇌ Formate + H+ + L-Kynurenine in the cytosol. N-Formyl-L-kynurenine amidohydrolase (EC 3.5.1.9), encoded by VARPA_RS08035.